iCR744 (SophiaSantos/DesignOptimizationMicrobialCommunities): Pentose phosphate pathway
Organism: an organism or community that the file does not name
5 reactions.
The model file names no subsystems; reactions are grouped by the subsystem or pathway that their identifiers have in BiGG, VMH, KEGG or MetaCyc, so a group may be only a fragment of its pathway.

1. Ribose-5-phosphate isomerase, EC 5.3.1.6
   r5p <=> ru5p-D  (cytosol)

2. Ribulose 5-phosphate 3-epimerase, EC 5.1.3.1
   ru5p-D <=> xu5p-D  (cytosol)

3. Transketolase, EC 2.2.1.1
   xu5p-D + e4p <=> f6p + g3p  (cytosol)

4. Transketolase, EC 2.2.1.1
   r5p + xu5p-D <=> s7p + g3p  (cytosol)

5. 2-dehydro-3-deoxy-phosphogluconate aldolase, EC 4.1.2.14, 4.1.2.55
   2ddg6p => pyr + g3p  (cytosol)